simulation_71 (FioSysBio/findtargetsweb): Citrate cycle (TCA cycle)
Organism: Pseudomonas aeruginosa PAO1
17 reactions and 14 genes.
The model file names no subsystems; reactions are grouped by the subsystem or pathway that their identifiers have in BiGG, VMH, KEGG or MetaCyc, so a group may be only a fragment of its pathway.

1. pyruvate carboxylase (rxn00250), EC 6.4.1.1
   ATP + Pyruvate + H2CO3 → ADP + Phosphate + Oxaloacetate + H+  (cytoplasm)
   Genes: PA1400

2. malate dehydrogenase (rxn00248_REV), EC 1.1.1.299, 1.1.1.37
   NADH + Oxaloacetate + H+ → NAD + L-Malate  (cytoplasm)
   Genes: PA1252

3. malate dehydrogenase (rxn00248), EC 1.1.1.299, 1.1.1.37
   NAD + L-Malate → NADH + Oxaloacetate + H+  (cytoplasm)
   Genes: PA1252

4. citrate synthase (rxn00256_REV), EC 2.3.3.1, 2.3.3.16, 2.3.3.3
   H2O + Acetyl-CoA + Oxaloacetate → CoA + H+ + Citrate  (cytoplasm)
   Genes: prpC [PA0795] or gltA [PA1580]

5. citrate synthase (rxn00256), EC 2.3.3.1, 2.3.3.16, 2.3.3.3
   CoA + H+ + Citrate → H2O + Acetyl-CoA + Oxaloacetate  (cytoplasm)
   Genes: prpC [PA0795] or gltA [PA1580]

6. Aconitate hydratase (rxn00974), EC 4.2.1.3, 4.2.1.4
   Citrate → H2O + cis-Aconitate  (cytoplasm)
   Genes: acnB [PA1787] or acnA [PA1562] or PA0794

7. Aconitate hydratase (rxn01388_REV), EC 4.2.1.3
   H2O + cis-Aconitate → Isocitrate  (cytoplasm)
   Genes: acnB [PA1787] or acnA [PA1562] or PA0794

8. Isocitrate:NADP+ oxidoreductase (decarboxylating) (rxn01387), EC 1.1.1.42
   NADP + Isocitrate → NADPH + H+ + Oxalosuccinate  (cytoplasm)
   Genes: idh [PA2624] or icd [PA2623]

9. Isocitrate:NADP+ oxidoreductase (decarboxylating) (rxn01387_REV), EC 1.1.1.42
   NADPH + H+ + Oxalosuccinate → NADP + Isocitrate  (cytoplasm)
   Genes: idh [PA2624] or icd [PA2623]

10. Aconitate hydratase (rxn01388), EC 4.2.1.3
   Isocitrate → H2O + cis-Aconitate  (cytoplasm)
   Genes: acnB [PA1787] or acnA [PA1562] or PA0794

11. Aconitate hydratase (rxn00974_REV), EC 4.2.1.3, 4.2.1.4
   H2O + cis-Aconitate → Citrate  (cytoplasm)
   Genes: acnB [PA1787] or acnA [PA1562] or PA0794

12. Oxalosuccinate:NADP+ oxidoreductase (decarboxylating) (rxn00199), EC 1.1.1.42, 4.1.1.-
   H+ + Oxalosuccinate → CO2 + 2-Oxoglutarate  (cytoplasm)
   Genes: idh [PA2624] or icd [PA2623]

13. Oxalosuccinate:NADP+ oxidoreductase (decarboxylating) (rxn00199_REV), EC 1.1.1.42, 4.1.1.-
   CO2 + 2-Oxoglutarate → H+ + Oxalosuccinate  (cytoplasm)
   Genes: idh [PA2624] or icd [PA2623]

14. fumarase (rxn00799), EC 4.2.1.2
   L-Malate → H2O + Fumarate  (cytoplasm)
   Genes: fumC2 [PA0854] or fumC1 [PA4470] or PA4333

15. fumarase (rxn00799_REV), EC 4.2.1.2
   H2O + Fumarate → L-Malate  (cytoplasm)
   Genes: fumC2 [PA0854] or fumC1 [PA4470] or PA4333

16. succinyl-CoA synthetase (ADP-forming) (rxn00285), EC 6.2.1.5
   ATP + CoA + Succinate → ADP + Phosphate + Succinyl-CoA  (cytoplasm)
   Genes: sucC [PA1588] and sucD [PA1589]

17. succinyl-CoA synthetase (ADP-forming) (rxn00285_REV), EC 6.2.1.5
   ADP + Phosphate + Succinyl-CoA → ATP + CoA + Succinate  (cytoplasm)
   Genes: sucC [PA1588] and sucD [PA1589]

Genes: idh, icd, PA1252, prpC, gltA, fumC2, fumC1, PA4333, sucC, sucD, acnB, acnA, PA0794, PA1400